Cardiolipin Biosynthesis CL(18:1(9Z)/20:2(11Z,14Z)/18:1(9Z)/18:2(9Z,12Z)) (SMP0653741)

Organism: Rattus norvegicus
Category: Metabolite Pathway / Metabolic
Propagated by homology from SMP0215202

Description
Cardiolipin (CL) is an important component of the inner mitochondrial membrane where it constitutes about 20% of the total lipid composition. It is essential for the optimal function of numerous enzymes that are involved in mitochondrial energy metabolism (Wikipedia). Cardiolipin biosynthesis occurs mainly in the mitochondria, but there also exists an alternative synthesis route for CDP-diacylglycerol that takes place in the endoplasmic reticulum. This second route may supplement this pathway. All membrane-localized enzymes are coloured dark green in the image. First, dihydroxyacetone phosphate (or glycerone phosphate) from glycolysis is used by the cytosolic enzyme glycerol-3-phosphate dehydrogenase [NAD(+)] to synthesize sn-glycerol 3-phosphate. Second, the mitochondrial outer membrane enzyme glycerol-3-phosphate acyltransferase esterifies an acyl-group to the sn-1 position of sn-glycerol 3-phosphate to form 1-acyl-sn-glycerol 3-phosphate (lysophosphatidic acid or LPA). Third, the enzyme 1-acyl-sn-glycerol-3-phosphate acyltransferase converts LPA into phosphatidic acid (PA or 1,2-diacyl-sn-glycerol 3-phosphate) by esterifying an acyl-group to the sn-2 position of the glycerol backbone. PA is then transferred to the inner mitochondrial membrane to continue cardiolipin synthesis. Fourth, magnesium-dependent phosphatidate cytidylyltransferase catalyzes the conversion of PA into CDP-diacylglycerol. Fifth, CDP-diacylglycerol--glycerol-3-phosphate 3-phosphatidyltransferase synthesizes phosphatidylglycerophosphate (PGP). Sixth, phosphatidylglycerophosphatase and protein-tyrosine phosphatase dephosphorylates PGP to form phosphatidylglycerol (PG). Last, cardiolipin synthase catalyzes the synthesis of cardiolipin by transferring a phosphatidyl group from a second CDP-diacylglycerol to PG. It requires a divalent metal cation cofactor.

References
PMID 15057822, PMID 22673903, PMID 15489334, PMID 15632090